# Cardiolipin Biosynthesis CL(a-13:0/a-25:0/a-15:0/i-13:0) (SMP0044977, PW045881)

Organism: Homo sapiens
Category: Disease

## Summary
Cardiolipin (CL) is an important component of the inner mitochondrial membrane where it constitutes about 20% of the total lipid composition. It is essential for the optimal function of numerous enzymes that are involved in mitochondrial energy metabolism. (Wikipedia) Cardiolipin biosynthesis occurs mainly in the mitochondria, but there also exists an alternative synthesis route for CDP-diacylglycerol that takes place in the endoplasmic reticulum. This second route may supplement this pathway. All membrane-localized enzymes are coloured dark green in the image. First, dihydroxyacetone phosphate (or glycerone phosphate) from glycolysis is used by the cytosolic enzyme glycerol-3-phosphate dehydrogenase [NAD(+)] to synthesize sn-glycerol 3-phosphate. Second, the mitochondrial outer membrane enzyme glycerol-3-phosphate acyltransferase esterifies an acyl-group to the sn-1 position of sn-glycerol 3-phosphate to form 1-acyl-sn-glycerol 3-phosphate (lysophosphatidic acid or LPA). Third, the enzyme 1-acyl-sn-glycerol-3-phosphate acyltransferase converts LPA into phosphatidic acid (PA or 1,2-diacyl-sn-glycerol 3-phosphate) by esterifying an acyl-group to the sn-2 position of the glycerol backbone. PA is then transferred to the inner mitochondrial membrane to continue cardiolipin synthesis. Fourth, magnesium-dependent phosphatidate cytidylyltransferase catalyzes the conversion of PA into CDP-diacylglycerol. Fifth, CDP-diacylglycerol--glycerol-3-phosphate 3-phosphatidyltransferase synthesizes phosphatidylglycerophosphate (PGP). Sixth, phosphatidylglycerophosphatase and protein-tyrosine phosphatase dephosphorylates PGP to form phosphatidylglycerol (PG). Last, cardiolipin synthase catalyzes the synthesis of cardiolipin by transferring a phosphatidyl group from a second CDP-diacylglycerol to PG. It requires a divalent metal cation cofactor. Newly synthesized cardiolipins undergo remodeling, a process carried out by the enzyme tafazzin. A mutated tafazzin gene disrupts this post-synthetic remodeling and causes Barth syndrome (BTHS), an X-linked human disease (PMID: 16973164). BTHS patients seem to lack acyl specificity and consequently, many potential cardiolipin species can exist (PMID: 16226238).

## Steps
1. NADH + Dihydroxyacetone phosphate + Hydrogen Ion => NAD + Glycerol 3-phosphate; enzyme: Glycerol-3-phosphate dehydrogenase [NAD(+)], cytoplasmic (GPD1)
2. Anteisotridecanoyl-CoA + Glycerol 3-phosphate => Coenzyme A + LPA(a-13:0/0:0); enzyme: Glycerol-3-phosphate acyltransferase 1, mitochondrial (GPAM)
3. Anteisopentacosanoyl-CoA + LPA(a-13:0/0:0) => Coenzyme A + PA(a-13:0/a-25:0); enzyme: 1-acyl-sn-glycerol-3-phosphate acyltransferase epsilon (AGPAT5)
4. Cytidine triphosphate + PA(a-13:0/a-25:0) => CDP-DG(a-13:0/a-25:0) + Pyrophosphate; enzyme: Phosphatidate cytidylyltransferase 2 (CDS2); EC 2.7.7.41
5. CDP-DG(a-13:0/a-25:0) + Glycerol 3-phosphate => PGP(a-13:0/a-25:0) + Cytidine monophosphate; enzyme: CDP-diacylglycerol--glycerol-3-phosphate 3-phosphatidyltransferase, mitochondrial (PGS1); EC 2.7.8.5
6. PGP(a-13:0/a-25:0) + Water => PG(a-13:0/a-25:0) + Phosphate; enzyme: Phosphatidylglycerophosphatase and protein-tyrosine phosphatase 1 (PTPMT1)
7. CDP-DG(a-15:0/i-13:0) + PG(a-13:0/a-25:0) => Cytidine monophosphate + CL(a-13:0/a-25:0/a-15:0/i-13:0); enzyme: Cardiolipin synthase (CRLS1)

## Linked pathways
Glycolysis via Dihydroxyacetone phosphate

## Proteins
Phosphatidate cytidylyltransferase 2 (CDS2, O95674); Cardiolipin synthase (CRLS1, Q9UJA2); CDP-diacylglycerol--glycerol-3-phosphate 3-phosphatidyltransferase, mitochondrial (PGS1, Q32NB8); Glycerol-3-phosphate acyltransferase 1, mitochondrial (GPAM, Q9HCL2); Glycerol-3-phosphate dehydrogenase [NAD(+)], cytoplasmic (GPD1, P21695); Phosphatidylglycerophosphatase and protein-tyrosine phosphatase 1 (PTPMT1, Q8WUK0); 1-acyl-sn-glycerol-3-phosphate acyltransferase epsilon (AGPAT5, Q9NUQ2)

## Metabolites
Anteisopentacosanoyl-CoA; Anteisotridecanoyl-CoA; CDP-DG(a-13:0/a-25:0); CDP-DG(a-15:0/i-13:0); CL(a-13:0/a-25:0/a-15:0/i-13:0); Coenzyme A; Cytidine monophosphate; Cytidine triphosphate; Dihydroxyacetone phosphate; Glycerol 3-phosphate; Hydrogen Ion; LPA(a-13:0/0:0); NAD; NADH; PA(a-13:0/a-25:0); PG(a-13:0/a-25:0); PGP(a-13:0/a-25:0); Phosphate; Pyrophosphate; Water

## References
PMID 16678169, PMID 21173190, PMID 22409430, PMID 18238778, PMID 16460752, PMID 24549054, PMID 7772607, PMID 14702039, PMID 17974005